SRR9220650.asm1 (Gibbons-Lab/2021_microbiome_course_data): Oxidoreduction of electron transfer metabolites
Organism: an organism or community that the file does not name
3 reactions and 5 genes.
The model file names no subsystems; reactions are grouped by the subsystem or pathway that their identifiers have in BiGG, VMH, KEGG or MetaCyc, so a group may be only a fragment of its pathway.

1. FORMATE-DEHYDROGENASE-NADP+-RXN (FDH6r)
   Formate + Nicotinamide adenine dinucleotide phosphate => CO2 + Nicotinamide adenine dinucleotide phosphate - reduced  (cytosol)
   Genes: k141_142_47 or k141_77_717

2. NADH dehydrogenase (ubiquinone-8 & 3.5 protons) (NADH6), EC 1.6.5.3
   4.5 H+ [cytosol] + Nicotinamide adenine dinucleotide - reduced [cytosol] + Ubiquinone-8 [cytosol] => 3.5 H+ [extracellular space] + Nicotinamide adenine dinucleotide [cytosol] + Ubiquinol-8 [cytosol]
   Genes: k141_79_49
   MetaNetX MNXR101873

3. Succinyl-coA reductase (NADPH) (SSCOARy), EC 1.2.1.76
   H+ + Nicotinamide adenine dinucleotide phosphate - reduced + Succinyl-CoA <=> Coenzyme A + Nicotinamide adenine dinucleotide phosphate + Succinic semialdehyde  (cytosol)
   Genes: k141_113_313 or k141_77_479
   Rhea 26450, 26451; KEGG R09280; MetaNetX MNXR104542